Vitamin B2 metabolism in Escherichia coli TX1999
Subsystem of AGORA2 Escherichia coli TX1999, a genome-scale metabolic model of Escherichia coli TX1999, version 2.01. It holds 14 reactions and 12 genes.

1. 3,4-Dihydroxy-2-butanone-4-phosphate synthase (DB4PS), EC 4.1.99.12
   D-ribulose 5-phosphate(2-) → 3,4-dihydroxy-2-butanone 4-phosphate + Formate + proton  (cytosol)
   Genes: 670903.3.3492_6.peg

2. riboflavin synthase (RBFSa), EC 2.5.1.9
   4-(1-D-Ribitylamino)-5-aminouracil + 3,4-dihydroxy-2-butanone 4-phosphate → 6,7-Dimethyl-8-(1-D-ribityl)lumazine + 2 Water + hydrogenphosphate  (cytosol)
   Genes: 670903.3.406_8.peg

3. riboflavin synthase (RBFSb), EC 2.5.1.9
   2 6,7-Dimethyl-8-(1-D-ribityl)lumazine → 4-(1-D-Ribitylamino)-5-aminouracil + Riboflavin  (cytosol)
   Genes: 670903.3.1808_10.peg

4. Riboflavin Kinase (RBFK), EC 2.7.1.26
   ATP + Riboflavin → ADP + FMN + proton  (cytosol)
   Genes: 670903.3.5119_19_17.peg

5. FMN Adenylyltransferase (FMNAT), EC 2.7.7.2
   ATP + FMN + proton → Flavin adenine dinucleotide oxidized + Diphosphate  (cytosol)
   Genes: 670903.3.5119_19_17.peg

6. FMN reductase (FMNRx), EC 1.5.1.29
   FMN + proton + Nicotinamide adenine dinucleotide - reduced → Reduced FMN + Nicotinamide adenine dinucleotide  (cytosol)
   Genes: BC80_RS19030

7. diaminohydroxyphosphoribosylaminopryrimidine deaminase (25drapp) (DHPPDA2), EC 3.5.4.26
   2,5-Diamino-6-(ribosylamino)-4-(3H)-pyrimidinone 5-phosphate + Water + proton → 5-Amino-6-(5-phosphoribosylamino)uracil + Ammonium  (cytosol)
   Genes: 670903.3.405_2_5.peg

8. 5-amino-6-(5-phosphoribosylamino)uracil reductase (APRAUR), EC 1.1.1.193
   5-Amino-6-(5-phosphoribosylamino)uracil + proton + Nicotinamide adenine dinucleotide phosphate - reduced → 5-Amino-6-(5-phosphoribitylamino)uracil + Nicotinamide adenine dinucleotide phosphate  (cytosol)
   Genes: 670903.3.405_2_5.peg

9. pyrimidine phosphatase (PMDPHT), EC 3.1.3.-
   5-Amino-6-(5-phosphoribitylamino)uracil + Water → 4-(1-D-Ribitylamino)-5-aminouracil + hydrogenphosphate  (cytosol)

10. Ferroxidase (FERO), EC 1.16.3.1
   4 Fe2+ + 4 proton + O2 → 4 Fe3+ + 2 Water  (cytosol)
   Genes: BC80_RS19645

11. GTP cyclohydrolase II (GTPCII), EC 3.5.4.25
   GTP + 3 Water → 2,5-Diamino-6-hydroxy-4-(5-phosphoribosylamino)-pyrimidine + Formate + 2 proton + Diphosphate  (cytosol)
   Genes: 670903.3.1296.peg

12. diaminohydroxyphosphoribosylaminopyrimidine deaminase (DHPPDA), EC 3.5.4.26
   2,5-Diamino-6-hydroxy-4-(5-phosphoribosylamino)-pyrimidine + Water + proton → 5-Amino-6-(5-phosphoribosylamino)uracil + Ammonium  (cytosol)
   Genes: BC80_RS21500 and BC80_RS21500

13. GTP diphosphokinase (GTPDPK), EC 2.7.6.5
   ATP + GTP → AMP + Guanosine 3-diphosphate 5-triphosphate + proton  (cytosol)
   Genes: BC80_RS09160 or BC80_RS04705

14. 5-Nucleotidase (dTMP) (NTD5_a), EC 3.1.3.35, 3.1.3.5, 3.1.3.89
   Water + NMN → hydrogenphosphate + N-Ribosylnicotinamide  (cytosol)
   Genes: BC80_RS02455

Genes: 670903.3.405_2_5.peg, 670903.3.3492_6.peg, BC80_RS21500, BC80_RS19645, 670903.3.5119_19_17.peg, BC80_RS19030, 670903.3.1296.peg, BC80_RS09160, BC80_RS04705, BC80_RS02455, 670903.3.406_8.peg, 670903.3.1808_10.peg